AGORA2 Staphylococcus epidermidis BCM HMP0060: Folate metabolism
Organism: Staphylococcus epidermidis BCM HMP0060
29 reactions and 28 genes.

- chorismate + L-glutamine => 4-amino-4-deoxychorismate + L-glutamate in the cytosol. 4-amino-4-deoxychorismate synthase (EC 2.6.1.85), encoded by 525374.3.1967_21.peg or 525374.3.1968_22.peg.
- 4-amino-4-deoxychorismate => 4-Aminobenzoate + H+ + Pyruvate in the cytosol. 4-aminobenzoate synthase (EC 4.1.3.38), encoded by 525374.3.1969.peg.
- 2-Amino-4-hydroxy-6-hydroxymethyl-7,8-dihydropteridine + 4-Aminobenzoate => Dihydropteroate + H2O in the cytosol. dihydropteroate synthase (EC 2.5.1.15), encoded by (WP_002440771.1 or HMPREF0789_RS00275) or WP_002456189.1.
- ATP + Dihydropteroate + L-glutamate => ADP + 7,8-Dihydrofolate + H+ + phosphate in the cytosol. dihydrofolate synthase (EC 6.3.2.12), encoded by 525374.3.1677_11_19.peg.
- 7,8-Dihydrofolate + NADP+ <=> Folate + NADPH in the cytosol. dihydrofolate reductase (EC 1.5.1.3), encoded by HMPREF0789_RS03500.
- 7,8-Dihydrofolate + H+ + NADPH <=> NADP+ + 5,6,7,8-Tetrahydrofolate in the cytosol. Dihydrofolate Reductase (EC 1.5.1.3), encoded by 525374.3.1469_12.peg.
- 5-formyltetrahydrofolate(2-) + L-glutamate <=> H+ + N-Formyl-L-glutamate + 5,6,7,8-Tetrahydrofolate in the cytosol. 5-Formyltetrahydrofolate:L-glutamate N-formiminotransferase, encoded by fmt [WP_002439455.1] or HMPREF0789_RS04530.
- ATP + L-glutamate + 5,6,7,8-Tetrahydrofolate => ADP + H+ + phosphate + Tetrahydrofolyl-[Glu](2) in the cytosol. TetrahydrofolateL-glutamate gamma-ligase (ADP-forming) (EC 6.3.2.17), encoded by 525374.3.1677_11_19.peg.
- ATP + Formate + 5,6,7,8-Tetrahydrofolate => 10-Formyltetrahydrofolate + ADP + phosphate in the cytosol. Formate-Tetrahydrofolate Ligase (EC 6.3.2.17), encoded by EQW00_RS05655 [WP_002440219.1] or HMPREF0789_RS02235.
- 10-Formyltetrahydrofolate + ATP + 4 L-glutamate => 10-formyltetrahydrofolate-[Glu](5) + ADP + 3 H2O + H+ + phosphate in the cytosol. Folylpolyglutamate Synthetase (10Fthf) (EC 6.3.2.17), encoded by HMPREF0789_RS02525 and HMPREF0789_RS02525.
- H2O + 5,10-Methenyltetrahydrofolate <=> 10-Formyltetrahydrofolate + H+ in the cytosol. Methenyltetrahydrofolate Cyclohydrolase (EC 3.5.4.9), encoded by (HMPREF0789_RS02235 or EQW00_RS05655 [WP_002440219.1]) or (HMPREF0789_RS05170 and HMPREF0789_RS05170).
- 5-Formiminotetrahydrofolate + L-glutamate <=> N-Formimidoyl-L-glutamate + H+ + 5,6,7,8-Tetrahydrofolate in the cytosol. Glutamate formiminotransferase (EC 2.1.2.5) @ Glutamate formyltransferase, encoded by HMPREF0789_RS04530 or fmt [WP_002439455.1].
- Glycine + NAD+ + 5,6,7,8-Tetrahydrofolate => CO2 + 5,10-Methylenetetrahydrofolate + NADH + Ammonium in the cytosol. Glycine Cleavage System (EC 2.1.2.10), encoded by purN [WP_001831672.1] or HMPREF0789_RS05125.
- 5-Methyltetrahydrofolate + NADP+ <=> 2 H+ + 5,10-Methylenetetrahydrofolate + NADPH in the cytosol. methylenetetrahydrofolate reductase NADPH2 (EC 1.5.1.20), encoded by HMPREF0789_RS11490.
- 5,10-Methylenetetrahydrofolate + NADP+ <=> 5,10-Methenyltetrahydrofolate + NADPH in the cytosol. Methylenetetrahydrofolate Dehydrogenase (NADP) (EC 1.5.1.5), encoded by HMPREF0789_RS05170 and HMPREF0789_RS05170.
- 5-formyltetrahydrofolate(2-) + H+ <=> H2O + 5,10-Methenyltetrahydrofolate in the cytosol. aminomethyltransferase, encoded by purN [WP_001831672.1] or HMPREF0789_RS05125.
- N2-Formyl-N1-(5-phospho-D-ribosyl)glycinamide + 2 H+ + 5,6,7,8-Tetrahydrofolate <=> N1-(5-Phospho-D-ribosyl)glycinamide + H2O + 5,10-Methenyltetrahydrofolate in the cytosol. rxn03005, encoded by HMPREF0789_RS05125 or purN [WP_001831672.1].
- 2-Amino-4-hydroxy-6-hydroxymethyl-7,8-dihydropteridine diphosphate + 4-Aminobenzoate => Dihydropteroate + Diphosphate in the cytosol. dihydropteroate synthase (EC 2.5.1.15), encoded by 525374.3.2389.peg.
- 7,8-dihydroneopterin 3-triphosphate(4-) + 3 H2O => Dihydroneopterin + 2 H+ + 3 phosphate in the cytosol. alkaline phosphatase (Dihydroneopterin) (EC 3.1.3.1), encoded by uptA [WP_001831584.1] or WP_002437984.1 or HMPREF0789_RS09870.
- Dihydroneopterin => 2-Amino-4-hydroxy-6-hydroxymethyl-7,8-dihydropteridine + glycolaldehyde in the cytosol. dihydroneopterin aldolase (EC 4.1.2.25), encoded by 525374.3.2390_7.peg.
- 2-Amino-4-hydroxy-6-hydroxymethyl-7,8-dihydropteridine + ATP => 2-Amino-4-hydroxy-6-hydroxymethyl-7,8-dihydropteridine diphosphate + AMP + H+ in the cytosol. 2-amino-4-hydroxy-6-hydroxymethyldihydropteridine diphosphokinase (EC 2.7.6.3), encoded by 525374.3.2391.peg.
- meso-2,6-Diaminoheptanedioate + H2O + NADP+ <=> H+ + L-2-Amino-6-oxopimelate + NADPH + Ammonium in the cytosol. Meso-diaminopimelate D-dehydrogenase (EC 1.4.1.16), encoded by 525374.3.1440.peg.
- 7,8-dihydroneopterin 3-triphosphate(4-) + H2O => Dihydroneopterin monophosphate + H+ + Diphosphate in the cytosol. Dihydroneopterin triphosphate pyrophosphatase (EC 3.6.1.-), no gene assigned.
- Dihydroneopterin monophosphate + H2O => Dihydroneopterin + phosphate in the cytosol. Dihydroneopterin monophosphate dephosphorylase (EC 3.6.1.-), no gene assigned.
- 5-formyltetrahydrofolate(2-) + ATP => ADP + 5,10-Methenyltetrahydrofolate + phosphate in the cytosol. 5-Formethyltetrahydrofolate Cyclo-Ligase (EC 6.3.3.2), encoded by HMPREF0789_RS02985 or EQW00_RS06500 [WP_001831001.1].
- GTP + H2O => Formamidopyrimidine nucleoside triphosphate in the cytosol. GTP 7, 8-8, 9-Dihydrolase (EC 3.5.4.16), encoded by HMPREF0789_RS07600.
- Formamidopyrimidine nucleoside triphosphate + H2O => 2,5-Diaminopyrimidine nucleoside triphosphate + Formate + H+ in the cytosol. Formamidopyrimidine Nucleoside Triphosphate 7, 8-8, 9-Dihydrolase (EC 3.5.4.16), encoded by HMPREF0789_RS07600.
- 2,5-Diaminopyrimidine nucleoside triphosphate => 2,5-Diamino-6-(5-triphosphoryl-3,4-trihydroxy-2-oxopentyl)- amino-4-oxopyrimidine in the cytosol. GTP 7, 8-8, 9-Dihydrolase (EC 3.5.4.16), encoded by HMPREF0789_RS07600.
- 7,8-dihydroneopterin 3-triphosphate(4-) + H2O => 2,5-Diamino-6-(5-triphosphoryl-3,4-trihydroxy-2-oxopentyl)- amino-4-oxopyrimidine in the cytosol. 2-Amino-4-Hydroxy-6- (Erythro-1, 2, 3-Trihydroxypropyl) Dihydropteridine Triphosphate 7, 8-8, 9-Dihydrolase (EC 3.5.4.16), encoded by HMPREF0789_RS07600.